One subsystem of gapseq_com (YunliEricHsieh/IMIC), a genome-scale metabolic model of an organism or community that the file does not name: 36 reactions and 54 genes.
The model file names no subsystems; reactions are grouped by the subsystem or pathway that their identifiers have in BiGG, VMH, KEGG or MetaCyc, so a group may be only a fragment of its pathway.

- AMP-c0 + H2O-c0 => Adenosine-c0 + Phosphate-c0 in the c 8. Adenosine 5'-monophosphate phosphohydrolase, encoded by HLX50_10950.
- H+-c0 + Adenosine-c0 + H2O-c0 => Inosine-c0 + NH3-c0 in the c 8. Adenosine aminohydrolase, no gene assigned.
- Inosine-c0 + Phosphate-c0 => Ribose 1-phosphate-c0 + HYXN-c0 in the c 8. inosine:phosphate alpha-D-ribosyltransferase, encoded by HLX50_10080 or HLX50_22065.
- Ribose 1-phosphate-c0 + Adenine-c0 => Adenosine-c0 + Phosphate-c0 in the c 8. Adenosine:phosphate alpha-D-ribosyltransferase, no gene assigned.
- Adenosine-c0 + Phosphate-c0 => Ribose 1-phosphate-c0 + Adenine-c0 in the c 8. Adenosine:phosphate alpha-D-ribosyltransferase, encoded by HLX50_06855.
- Ribose 1-phosphate-c0 + HYXN-c0 => Inosine-c0 + Phosphate-c0 in the c 8. inosine:phosphate alpha-D-ribosyltransferase, encoded by HLX50_07895 or HLX50_21180.
- Deoxyguanosine-c0 + Phosphate-c0 => deoxyribose-1-phosphate-c0 + Guanine-c0 in the c 8. Deoxyguanosine:orthophosphate ribosyltransferase, encoded by HLX50_05330 or HLX50_21410.
- deoxyribose-1-phosphate-c0 + Guanine-c0 => Deoxyguanosine-c0 + Phosphate-c0 in the c 8. Deoxyguanosine:orthophosphate ribosyltransferase, encoded by HLX50_04210 and HLX50_04215.
- Guanosine-c0 + Phosphate-c0 => Ribose 1-phosphate-c0 + Guanine-c0 in the c 8. guanosine:phosphate alpha-D-ribosyltransferase, encoded by HLX50_04210 and HLX50_04215.
- Ribose 1-phosphate-c0 + Guanine-c0 => Guanosine-c0 + Phosphate-c0 in the c 8. guanosine:phosphate alpha-D-ribosyltransferase, encoded by HLX50_21665.
- N-Ribosylnicotinamide-c0 + Phosphate-c0 => H+-c0 + Ribose 1-phosphate-c0 + Nicotinamide-c0 in the c 8. N-Ribosylnicotinamide:orthophosphate ribosyltransferase, encoded by HLX50_21665.
- Purine-c0 + Ribose 1-phosphate-c0 => Nebularine-c0 + Phosphate-c0 in the c 8. purine-nucleoside:phosphate ribosyltransferase, encoded by HLX50_09540 or HLX50_09810.
- Nebularine-c0 + Phosphate-c0 => Purine-c0 + Ribose 1-phosphate-c0 in the c 8. purine-nucleoside:phosphate ribosyltransferase, encoded by HLX50_05355 or HLX50_09775 or HLX50_10420 or HLX50_18945 or HLX50_19225.
- Nicotinate D-ribonucleoside-c0 + Phosphate-c0 => H+-c0 + Ribose 1-phosphate-c0 + Niacin-c0 in the c 8. Nicotinate D-ribonucleoside:orthophosphate ribosyltransferase, encoded by HLX50_11265.
- H+-c0 + Deoxyadenosine-c0 + H2O-c0 => NH3-c0 + Deoxyinosine-c0 in the c 8. Deoxyadenosine aminohydrolase, encoded by HLX50_04630.
- Phosphate-c0 + Deoxyinosine-c0 => deoxyribose-1-phosphate-c0 + HYXN-c0 in the c 8. Deoxyinosine:orthophosphate ribosyltransferase, encoded by HLX50_05355 or HLX50_09775 or HLX50_10420 or HLX50_18945 or HLX50_19225.
- deoxyribose-1-phosphate-c0 + Uracil-c0 => Deoxyuridine-c0 + Phosphate-c0 in the c 8. deoxyuridine:orthophosphate 2-deoxy-D-ribosyltransferase, encoded by HLX50_24185.
- Deoxyuridine-c0 + Phosphate-c0 => deoxyribose-1-phosphate-c0 + Uracil-c0 in the c 8. deoxyuridine:orthophosphate 2-deoxy-D-ribosyltransferase, encoded by HLX50_05355 or HLX50_09775 or HLX50_10420 or HLX50_18945 or HLX50_19225.
- deoxyribose-1-phosphate-c0 + Adenine-c0 => Deoxyadenosine-c0 + Phosphate-c0 in the c 8. Deoxyadenosine:orthophosphate ribosyltransferase, encoded by HLX50_00920.
- Deoxyadenosine-c0 + Phosphate-c0 => deoxyribose-1-phosphate-c0 + Adenine-c0 in the c 8. Deoxyadenosine:orthophosphate ribosyltransferase, encoded by HLX50_22365.
- deoxyribose-1-phosphate-c0 + HYXN-c0 => Phosphate-c0 + Deoxyinosine-c0 in the c 8. Deoxyinosine:orthophosphate ribosyltransferase, encoded by HLX50_02140.
- Xanthosine-c0 + Phosphate-c0 => Ribose 1-phosphate-c0 + XAN-c0 in the c 8. Xanthosine:orthophosphate ribosyltransferase, encoded by HLX50_07105 or HLX50_07185 or HLX50_07970 or HLX50_16125 or HLX50_19530 or HLX50_20155 or HLX50_22685 or HLX50_23205.
- CMP-c0 + H2O-c0 => Cytidine-c0 + Phosphate-c0 in the c 8. Cytidine-5'-monophosphate phosphohydrolase, encoded by HLX50_22350.
- UMP-c0 + H2O-c0 => Uridine-c0 + Phosphate-c0 in the c 8. Uridine 5'-monophosphate phosphohydrolase, encoded by HLX50_04650.
- IMP-c0 + H2O-c0 => Inosine-c0 + Phosphate-c0 in the c 8. Inosine 5'-monophosphate phosphohydrolase, encoded by HLX50_09600 or HLX50_20965.
- GMP-c0 + H2O-c0 => Guanosine-c0 + Phosphate-c0 in the c 8. Guanosine 5'-monophosphate phosphohydrolase, encoded by HLX50_15205 and HLX50_21835.
- dTMP-c0 + H2O-c0 => Thymidine-c0 + Phosphate-c0 in the c 8. Thymidylate 5'-phosphohydrolase, encoded by HLX50_06855.
- dCMP-c0 + H2O-c0 => Deoxycytidine-c0 + Phosphate-c0 in the c 8. 2'-Deoxycytidine 5'-monophosphate phosphohydrolase, encoded by HLX50_08465 or HLX50_19205.
- dGMP-c0 + H2O-c0 => Deoxyguanosine-c0 + Phosphate-c0 in the c 8. 2'-Deoxyguanosine 5'-monophosphate phosphohydrolase, no gene assigned.
- dAMP-c0 + H2O-c0 => Deoxyadenosine-c0 + Phosphate-c0 in the c 8. 2'-Deoxyadenosine 5'-monophosphate phosphohydrolase, encoded by HLX50_01015.
- dUMP-c0 + H2O-c0 => Deoxyuridine-c0 + Phosphate-c0 in the c 8. 2'-Deoxyuridine 5'-monophosphate phosphohydrolase, encoded by HLX50_10805.
- Nicotinamide ribonucleotide-c0 + H2O-c0 => N-Ribosylnicotinamide-c0 + Phosphate-c0 in the c 8. Nicotinamide ribonucleotide phosphohydrolase, encoded by HLX50_02015 or HLX50_23655.
- XMP-c0 + H2O-c0 => Xanthosine-c0 + Phosphate-c0 in the c 8. Xanthosine 5'-phosphate phosphohydrolase, encoded by HLX50_11870.
- Nicotinate ribonucleotide-c0 + H2O-c0 => Nicotinate D-ribonucleoside-c0 + Phosphate-c0 in the c 8. Nicotinate D-ribonucleotide phosphohydrolase, encoded by HLX50_08110.
- H2O-c0 + 5'-Ribonucleotide-c0 => H+-c0 + Phosphate-c0 + Ribonucleoside-c0 in the c 8. 5'-ribonucleotide phosphohydrolase, encoded by HLX50_16305 or HLX50_21220 or HLX50_21335 or HLX50_22975.
- dIMP-c0 + H2O-c0 => Phosphate-c0 + Deoxyinosine-c0 in the c 8. 5'-nucleotidase (dIMP) (periplasm), encoded by HLX50_03260 or HLX50_14990 or HLX50_20295 or HLX50_22670.

Subsystem: adenosine nucleotides degradation II